One subsystem of 883158.3 (emmamglass/ProbioticsAndWomensHealth), a genome-scale metabolic model of Prevotella micans F0438: 53 reactions and 42 genes.
The model file names no subsystems; reactions are grouped by the subsystem or pathway that their identifiers have in BiGG, VMH, KEGG or MetaCyc, so a group may be only a fragment of its pathway.
Gene identifiers with a prefix, such as pdn:HMPREF9137_1361, appear to be sequence matches in KEGG and can belong to other species.

1. CARBPSYN-RXN, EC 6.3.5.5
   L-Glutamine + H2CO3 + H2O + 2 ATP → L-Glutamate + Carbamoylphosphate + 2 ADP + Phosphate + 2 H+  (cytosol)
   Genes: pdn:HMPREF9137_1361 or haxi:HAALTHF_04080n or pit:PIN17_A1327

2. ASPCARBTRANS-RXN, EC 2.1.3.2
   L-Aspartate + Carbamoylphosphate → N-Carbamoyl-L-aspartate + Phosphate + H+  (cytosol)
   Genes: pfus:ADJ77_08340 or pfus:ADJ77_08355

3. Dihydroorotase, EC 3.5.2.3
   H+ + N-Carbamoyl-L-aspartate ⇌ H2O + S-Dihydroorotate  (cytosol)
   Genes: pje:CRM71_05635

4. (S)-Dihydroorotate:Nad+ Oxidoreductase, EC 1.3.1.14, 1.3.3.2
   S-Dihydroorotate + NAD ⇌ Orotate + NADH + H+  (cytosol)
   Genes: pit:PIN17_A1155 or tsu:Tresu_2513

5. OPRT, EC 2.4.2.10
   Orotidylic acid + PPi + H+ ⇌ PRPP + Orotate  (cytosol)
   Genes: pit:PIN17_A0589

6. UMP diphosphorylase, EC 2.4.2.9
   Uracil + PRPP → PPi + H+ + UMP  (cytosol)
   Genes: pdn:HMPREF9137_0478

7. Rxnqt-4150, EC 3.1.3.5
   UMP + H2O → Uridine + Phosphate  (cytosol)
   Genes: pru:PRU_1666 or dun:FDZ78_08885 or vma:VAB18032_03575 or pfus:ADJ77_00860 or pmz:HMPREF0659_A6915 or pfus:ADJ77_04420

8. Uridine:Phosphate Alpha-D-Ribosyltransferase, EC 2.4.2.2, 2.4.2.3
   Phosphate + Uridine ⇌ Uracil + Ribose 1-phosphate  (cytosol)
   Genes: pfus:ADJ77_08725

9. deoxyuridine:orthophosphate 2-deoxy-D-ribosyltransferase, EC 2.4.2.1, 2.4.2.23, 2.4.2.3
   Phosphate + Deoxyuridine ⇌ deoxyribose-1-phosphate + Uracil  (cytosol)
   Genes: pfus:ADJ77_08725 or pfus:ADJ77_02900

10. ITP:uridine 5'-phosphotransferase, EC 2.7.1.48
   ITP + Uridine ⇌ IDP + H+ + UMP  (cytosol)
   Genes: pdn:HMPREF9137_0565

11. ITP:cytidine 5'-phosphotransferase, EC 2.7.1.48
   ITP + Cytidine ⇌ CMP + H+ + IDP  (cytosol)
   Genes: pdn:HMPREF9137_0565

12. Ump Kinase, EC 2.7.4.14, 2.7.4.22, 2.7.4.4
   ATP + H+ + UMP ⇌ ADP + UDP  (cytosol)
   Genes: pmz:HMPREF0659_A7170 or eel:EUBELI_01147 or poc:NCTC13071_02276

13. dUTP:uridine 5'-phosphotransferase, EC 2.7.1.48
   dUTP + Uridine ⇌ H+ + UMP + dUDP  (cytosol)
   Genes: pdn:HMPREF9137_0565

14. dGTP:uridine 5'-phosphotransferase, EC 2.7.1.48
   dGTP + Uridine ⇌ H+ + UMP + dGDP  (cytosol)
   Genes: pdn:HMPREF9137_0565

15. GTP:uridine 5'-phosphotransferase, EC 2.7.1.48
   GTP + Uridine ⇌ GDP + H+ + UMP  (cytosol)
   Genes: pdn:HMPREF9137_0565

16. UTP:uridine 5'-phosphotransferase, EC 2.7.1.48
   UTP + Uridine ⇌ UDP + H+ + UMP  (cytosol)
   Genes: pdn:HMPREF9137_0565

17. dCTP:uridine 5'-phosphotransferase, EC 2.7.1.48
   Uridine + dCTP ⇌ H+ + UMP + dCDP  (cytosol)
   Genes: pdn:HMPREF9137_0565

18. dTTP:uridine 5'-phosphotransferase, EC 2.7.1.48
   Uridine + TTP ⇌ H+ + UMP + dTDP  (cytosol)
   Genes: pdn:HMPREF9137_0565

19. ATP:uridine 5'-phosphotransferase, EC 2.7.1.48
   ATP + Uridine ⇌ ADP + H+ + UMP  (cytosol)
   Genes: pdn:HMPREF9137_0565

20. dATP:uridine 5'-phosphotransferase, EC 2.7.1.48
   dATP + Uridine ⇌ H+ + UMP + dADP  (cytosol)
   Genes: pdn:HMPREF9137_0565

21. dATP:cytidine 5'-phosphotransferase, EC 2.7.1.48
   dATP + Cytidine ⇌ CMP + H+ + dADP  (cytosol)
   Genes: pdn:HMPREF9137_0565

22. dTTP:cytidine 5'-phosphotransferase, EC 2.7.1.48
   TTP + Cytidine ⇌ dTDP + CMP + H+  (cytosol)
   Genes: pdn:HMPREF9137_0565

23. ATP:dTMP phosphotransferase, EC 2.7.4.12, 2.7.4.13, 2.7.4.9
   ATP + H+ + dTMP ⇌ ADP + dTDP  (cytosol)

24. 2'-Deoxycytidine diphosphate:oxidized-thioredoxin 2'-oxidoreductase, EC 1.17.4.1
   CDP + trdrd ⇌ dCDP + H2O + trdox  (cytosol)
   Genes: tfo:BFO_2081 or pje:CRM71_14210

25. Cytidylate Kinase, EC 2.7.4.14, 2.7.4.25
   ATP + H+ + dCMP ⇌ ADP + dCDP  (cytosol)
   Genes: pmz:HMPREF0659_A7170 or eel:EUBELI_01147

26. dCTP:cytidine 5'-phosphotransferase, EC 2.7.1.48
   dCTP + Cytidine ⇌ CMP + H+ + dCDP  (cytosol)
   Genes: pdn:HMPREF9137_0565

27. 2'-Deoxyuridine 5'-diphosphate:oxidized-thioredoxin, EC 1.17.4.1
   UDP + trdrd ⇌ dUDP + trdox + H2O  (cytosol)
   Genes: tfo:BFO_2081 or pje:CRM71_14210

28. dUTP:cytidine 5'-phosphotransferase, EC 2.7.1.48
   dUTP + Cytidine ⇌ CMP + H+ + dUDP  (cytosol)
   Genes: pdn:HMPREF9137_0565

29. Thioredoxin Reductase (Nadph), EC 1.6.4.5, 1.8.1.9
   NADPH + H+ + trdox ⇌ NADP + trdrd  (cytosol)
   Genes: cthm:CFE_0265 or mcht:MCHIJ_41150 or pje:CRM71_09350 or tfa:BW733_11380

30. dGTP:cytidine 5'-phosphotransferase, EC 2.7.1.48
   dGTP + Cytidine ⇌ CMP + H+ + dGDP  (cytosol)
   Genes: pdn:HMPREF9137_0565

31. Cytidine Deaminase, EC 3.5.4.5
   H2O + H+ + Cytidine ⇌ NH3 + Uridine  (cytosol)
   Genes: pje:CRM71_08020

32. Dihydroorotate Dehydrogenase (Ambiguous), EC 1.3.3.1, 1.3.98.1
   O2 + S-Dihydroorotate → H2O2 + Orotate  (cytosol)
   Genes: ldb:Ldb1530

33. Cytidine-5'-Monophosphate Phosphohydrolase, EC 3.1.3.5, 3.1.3.91
   CMP + H2O → Cytidine + Phosphate  (cytosol)
   Genes: pru:PRU_1666 or dun:FDZ78_08885 or vma:VAB18032_03575 or pfus:ADJ77_00860 or pmz:HMPREF0659_A6915 or pfus:ADJ77_04420

34. UTP:cytidine 5'-phosphotransferase, EC 2.7.1.48
   UTP + Cytidine ⇌ UDP + CMP + H+  (cytosol)
   Genes: pdn:HMPREF9137_0565

35. ATP:cytidine 5'-phosphotransferase, EC 2.7.1.-, 2.7.1.213, 2.7.1.48
   ATP + Cytidine ⇌ ADP + CMP + H+  (cytosol)
   Genes: pdn:HMPREF9137_0565

36. GTP:cytidine 5'-phosphotransferase, EC 2.7.1.-, 2.7.1.48
   GTP + Cytidine ⇌ GDP + CMP + H+  (cytosol)
   Genes: pdn:HMPREF9137_0565

37. CTP synthase, EC 6.3.4.2
   UTP + H2O + ATP + L-Glutamine → ADP + Phosphate + L-Glutamate + CTP + 2 H+  (cytosol)
   Genes: pdn:HMPREF9137_1906 or hhm:BN341_18130

38. Utp:Ammonia Ligase (Adp-Forming), EC 6.3.4.2
   ATP + NH3 + UTP → ADP + Phosphate + CTP + 2 H+  (cytosol)
   Genes: pdn:HMPREF9137_1906 or hhm:BN341_18130

39. Cytidylate Kinase, EC 2.7.4.14, 2.7.4.25
   ATP + CMP + H+ ⇌ ADP + CDP  (cytosol)
   Genes: pmz:HMPREF0659_A7170 or eel:EUBELI_01147

40. 3-Hydroxypropionate:Nadp+ Oxidoreductase, EC 1.1.1.-, 1.1.1.298
   Hydracrylic acid + NADP ⇌ 3-Oxopropanoate + NADPH + H+  (cytosol)
   Genes: pit:PIN17_0329

41. Dutp Pyrophosphatase, EC 3.6.1.19, 3.6.1.23
   H2O + dUTP → PPi + 2 H+ + dUMP  (cytosol)
   Genes: bvu:BVU_2575 or pmz:HMPREF0659_A6246 or pmz:HMPREF0659_A5030

42. 5'-Nucleotidase (Dump), EC 3.1.3.5
   dUMP + H2O → Deoxyuridine + Phosphate  (cytosol)
   Genes: pru:PRU_1666 or dun:FDZ78_08885 or vma:VAB18032_03575 or pfus:ADJ77_00860 or pmz:HMPREF0659_A6915 or pfus:ADJ77_04420

43. Deoxycytidine aminohydrolase, EC 3.5.4.14, 3.5.4.5
   H2O + H+ + Deoxycytidine ⇌ NH3 + Deoxyuridine  (cytosol)
   Genes: pje:CRM71_08020

44. 5,10-Methylenetetrahydrofolate:dUMP C-methyltransferase, EC 2.1.1.45
   5-10-Methylenetetrahydrofolate + dUMP → dTMP + Dihydrofolate  (cytosol)
   Genes: pje:CRM71_11040

45. 5'-nucleotidase (dTMP), EC 3.1.3.35, 3.1.3.5
   dTMP + H2O → Thymidine + Phosphate  (cytosol)
   Genes: pru:PRU_1666 or dun:FDZ78_08885 or vma:VAB18032_03575 or pfus:ADJ77_00860 or pmz:HMPREF0659_A6915 or pfus:ADJ77_04420

46. Dcmp Aminohydrolase, EC 3.5.4.12
   H2O + H+ + dCMP ⇌ NH3 + dUMP  (cytosol)
   Genes: pit:PIN17_A1313

47. ODCase, EC 4.1.1.23
   H+ + Orotidylic acid → CO2 + UMP  (cytosol)
   Genes: pmz:HMPREF0659_A6727

48. 2',3'-Cyclic UMP 3'-nucleotidohydrolase, EC 3.1.4.16
   2',3'-Cyclic UMP + H2O ⇌ 3'-UMP + H+  (cytosol)
   Genes: pfus:ADJ77_02885

49. 3'-nucleotidase (3'-UMP), EC 3.1.3.6
   H2O + 3'-UMP → Phosphate + Uridine  (cytosol)
   Genes: pfus:ADJ77_02885

50. 2',3'-Cyclic CMP 3'-nucleotidohydrolase, EC 3.1.4.16
   2',3'-Cyclic CMP + H2O ⇌ 3'-CMP + H+  (cytosol)
   Genes: pfus:ADJ77_02885

51. 3'-nucleotidase (3'-cMP), EC 3.1.3.6
   H2O + 3'-CMP → Phosphate + Cytidine  (cytosol)
   Genes: pfus:ADJ77_02885

52. 5'-Nucleotidase (Dcmp), EC 3.1.3.-, 3.1.3.5
   dCMP + H2O → Deoxycytidine + Phosphate  (cytosol)
   Genes: pru:PRU_1666 or dun:FDZ78_08885 or vma:VAB18032_03575 or pfus:ADJ77_00860 or pmz:HMPREF0659_A6915 or pfus:ADJ77_04420

53. ATP:deoxycitidine 5'-phosphotransferase, EC 2.7.1.145, 2.7.1.74
   ATP + Deoxycytidine ⇌ ADP + H+ + dCMP  (cytosol)
   Genes: pfus:ADJ77_09125 or pdn:HMPREF9137_1215

Genes: pdn:HMPREF9137_1361, haxi:HAALTHF_04080n, pit:PIN17_A1327, pru:PRU_1666, dun:FDZ78_08885, vma:VAB18032_03575, pfus:ADJ77_00860, pmz:HMPREF0659_A6915, pfus:ADJ77_04420, tfo:BFO_2081, pje:CRM71_14210, pdn:HMPREF9137_0478, pit:PIN17_A1155, tsu:Tresu_2513, pfus:ADJ77_08725, pfus:ADJ77_02900, pdn:HMPREF9137_1906, hhm:BN341_18130, pmz:HMPREF0659_A7170, eel:EUBELI_01147, poc:NCTC13071_02276, pfus:ADJ77_08340, pfus:ADJ77_08355, pdn:HMPREF9137_0565, pje:CRM71_05635, pfus:ADJ77_09125, pdn:HMPREF9137_1215, cthm:CFE_0265, mcht:MCHIJ_41150, pje:CRM71_09350, tfa:BW733_11380, pje:CRM71_11040, pit:PIN17_A0589, ldb:Ldb1530, pit:PIN17_A1313, pit:PIN17_0329, bvu:BVU_2575, pmz:HMPREF0659_A6246, pmz:HMPREF0659_A5030, pmz:HMPREF0659_A6727, pje:CRM71_08020, pfus:ADJ77_02885

Subsystem: Pyrimidine metabolism